One subsystem of Path2Models BMID000000142522, a genome-scale metabolic model of Coprococcus catus GD/7: 4 reactions and 4 genes.
The model assigns no subsystems; reactions are grouped by the KEGG pathway of their KEGG reaction, so a group may be only a fragment of its pathway. Arrows are two-way because the pipeline did not curate directions.

- D-xylulose 5-phosphate(2-) ⇌ L-ribulose 5-phosphate(2-) in the intracellular. L-ribulose-5-phosphate 4-epimerase (EC 5.1.3.4), encoded by CC1_27660.
- L-xylulose 5-phosphate(2-) ⇌ L-ribulose 5-phosphate(2-) in the intracellular. L-ribulose-5-phosphate 3-epimerase (EC 5.-.-.-, 5.1.3.1, 5.1.3.22), encoded by CC1_03470.
- H2O + UDP-D-glucose(2-) + 2 NAD(+) ⇌ 3 H(+) + 2 NADH(2-) + UDP-alpha-D-glucuronate(3-) in the intracellular. UDP-glucose:NAD+ 6-oxidoreductase (EC 1.1.1.22), encoded by CC1_04400.
- H2O + L-ascorbate-6-phosphate ⇌ H(+) + 3-dehydro-L-gulonate 6-phosphate in the intracellular. R07677 (EC 3.1.1.-), encoded by CC1_03460.

Subsystem: Ascorbate and aldarate metabolism